One subsystem of 116085.174 (emmamglass/ProbioticsAndWomensHealth), a genome-scale metabolic model of Pseudocoprococcus catus: 5 reactions and 6 genes.
The model file names no subsystems; reactions are grouped by the subsystem or pathway that their identifiers have in BiGG, VMH, KEGG or MetaCyc, so a group may be only a fragment of its pathway.
Identifiers like rhoz:GXP67_16440 are KEGG genes, often of other species, which seem to stand in for this genome's matching genes.

- L-Galactose + NAD ⇌ L-Galactono-1,4-lactone + NADH + H+ in the cytosol. L-Galactose:Nad+ 1-Oxidoreductase (EC 1.1.1.122, 1.1.1.316), encoded by rhoz:GXP67_16440.
- D-Mucic acid → 5-Dehydro-4-deoxy-D-glucarate + H2O in the cytosol. D-galactarate hydro-lyase (EC 4.2.1.42), encoded by fva:FV113G1_05490.
- Glucurone + 2 H2O + NAD ⇌ D-Glucarate + NADH + 3 H+ in the cytosol. D-Glucuronolactone:NAD+ oxidoreductase (EC 1.2.1.3), encoded by cct:CC1_31970 or cct:CC1_34210.
- L-Gulonolactone + H2O ⇌ Gulonate + H+ in the cytosol. L-Gulono-1,4-lactone lactonohydrolase (EC 3.1.1.17, 3.1.1.25), encoded by grw:FTO74_07610.
- L-Ascorbate 6-phosphate + H2O ⇌ 3-keto-L-gulonate-6-phosphate in the cytosol. L-ascorbate 6-phosphate lactonase (EC 3.1.1.-), encoded by palb:EJC50_17920.

Subsystem: Ascorbate and aldarate metabolism